De Novo Triacylglycerol Biosynthesis TG(8:0/12:0/i-22:0) (SMP0102769, PW103809)

Organism: Mus musculus
Category: Metabolic

Summary
A triglyceride (TG, triacylglycerol, TAG, or triacylglyceride) is an ester derived from glycerol and three fatty acids. Triglycerides are the main constituents of body fat in humans and other animals, as well as vegetable fat. They are also present in the blood to enable the bidirectional transference of adipose fat and blood glucose from the liver, and are a major component of human skin oils (Wikipedia). De novo biosynthesis of triglycerides is also known as the phosphatidic acid pathway, and it is mainly associated with the liver and adipose tissue. All membrane-localized enzymes are coloured dark green in the image. First, dihydroxyacetone phosphate (or glycerone phosphate) from glycolysis is used by the cytosolic enzyme glycerol-3-phosphate dehydrogenase [NAD(+)] to synthesize sn-glycerol 3-phosphate. Second, the mitochondrial outer membrane enzyme glycerol-3-phosphate acyltransferase esterifies an acyl-group to the sn-1 position of sn-glycerol 3-phosphate to form 1-acyl-sn-glycerol 3-phosphate (lysophosphatidic acid or LPA). The next three steps are localized to the endoplasmic reticulum membrane. The enzyme 1-acyl-sn-glycerol-3-phosphate acyltransferase converts LPA into phosphatidic acid (1,2-diacyl-sn-glycerol 3-phosphate) by esterifying an acyl-group to the sn-2 position of the glycerol backbone. Next, magnesium-dependent phosphatidate phosphatase catalyzes the conversion of phosphatidic acid into diacylglycerol. Last, the enzyme diacylglycerol O-acyltransferase synthesizes triacylglycerol from diacylglycerol and a fatty acyl-CoA.

Proteins
Diacylglycerol O-acyltransferase 1 (Dgat1, Q9Z2A7); Glycerol-3-phosphate acyltransferase 1, mitochondrial (Gpam, Q61586); Phosphatidate phosphatase LPIN1 (Lpin1, Q91ZP3); 1-acyl-sn-glycerol-3-phosphate acyltransferase beta (Agpat2, Q8K3K7); Glycerol-3-phosphate dehydrogenase [NAD(+)], cytoplasmic (Gpd1, P13707)

Metabolites
Coenzyme A; DG(8:0/12:0/0:0); Dihydroxyacetone phosphate; Glycerol 3-phosphate; Hydrogen Ion; Isodocosanoyl-CoA; LPA(8:0/0:0); Lauroyl-CoA; NAD; NADH; Octanoyl-CoA; PA(8:0/12:0); Phosphate; TG(8:0/12:0/i-22:0); Water

Reactions
1. NADH + Dihydroxyacetone phosphate + Hydrogen Ion => NAD + Glycerol 3-phosphate; enzyme: Glycerol-3-phosphate dehydrogenase [NAD(+)], cytoplasmic (Gpd1)
2. Octanoyl-CoA + Glycerol 3-phosphate => Coenzyme A + LPA(8:0/0:0); enzyme: Glycerol-3-phosphate acyltransferase 1, mitochondrial (Gpam)
3. Transport: LPA(8:0/0:0) [Mitochondrial Outer Membrane] => LPA(8:0/0:0) [Endoplasmic Reticulum Membrane]
4. LPA(8:0/0:0) + Lauroyl-CoA => Coenzyme A + PA(8:0/12:0); enzyme: 1-acyl-sn-glycerol-3-phosphate acyltransferase beta (Agpat2)
5. PA(8:0/12:0) + Water => DG(8:0/12:0/0:0) + Phosphate; enzyme: Phosphatidate phosphatase LPIN1 (Lpin1)
6. DG(8:0/12:0/0:0) + Isodocosanoyl-CoA => Coenzyme A + TG(8:0/12:0/i-22:0); enzyme: Diacylglycerol O-acyltransferase 1 (Dgat1)

Linked pathways
Glycolysis via Dihydroxyacetone phosphate